947 (emmaatlls/git_repository_emma): genome-scale metabolic model of an organism or community that the file does not name
File 947.xml in the GitHub repository emmaatlls/git_repository_emma.

The model has 2316 reactions, 1603 metabolites and 833 genes. Metabolites by compartment: cytosol 1051, extracellular space 279, periplasm 273.
The model file names no subsystems; reactions are grouped by the subsystem or pathway that their identifiers have in BiGG, VMH, KEGG or MetaCyc, so a group may be only a fragment of its pathway.

Subsystems (reactions, genes):
- Reactions with no subsystem: 288, 12
- Transport, Inner Membrane: 180, 61
- Fatty Acid Metabolism: 132, 6
- Glycerophospholipid metabolism: 116, 18
- Cofactor and Prosthetic Group Biosynthesis: 106, 95
- Transport: 98, 48
- Transport, Outer Membrane Porin: 95, 5
- Nucleotide Salvage Pathway: 88, 62
- Alternate Carbon Metabolism: 81, 78
- PHAs Metabolism: 79, 3
- Transport, Outer Membrane: 72, 19
- Cell Envelope Biosynthesis: 46, 34
- Membrane Lipid Metabolism: 46, 16
- Arginine and proline metabolism: 44, 30
- Inorganic Ion Transport and Metabolism: 41, 33
- Murein Recycling: 30, 25
- Transport, extracellular: 28, 16
- Amino Acid Metabolism: 28, 8
- Oxidative Phosphorylation: 27, 35
- Valine, leucine, and isoleucine metabolism: 26, 22
- Purine and Pyrimidine Biosynthesis: 26, 29
- Glycolysis / Gluconeogenesis: 23, 24
- Tyrosine, Tryptophan, and Phenylalanine Metabolism: 22, 23
- Cysteine Metabolism: 19, 29
- Histidine metabolism: 19, 20
- Methionine Metabolism: 19, 17
- Transport, solvent extrusion: 17, 9
- Threonine and Lysine Metabolism: 16, 20
- Murein Biosynthesis: 15, 13
- Alternate Carbon and Nitrogen source, Dipeptide Metabolism: 14, 2
- Aromatic Compounds Degradation, B Ketoadipate pathway: 13, 4
- Glycine and Serine Metabolism: 13, 14
- Pyruvate metabolism: 13, 13
- Citric Acid Cycle: 13, 14
- Folate Metabolism: 13, 16
- Transport, ABC system: 13, 1
- Lysine metabolism: 12, 8
- Butanoate metabolism: 12, 16
- Cofactor and Prosthetic Group Metabolism: 12, 14
- Pentose phosphate pathway: 12, 12
- Exchange and demand reactions: 11, 0
- Lipids: 10, 5
- Amino acids and related molecules: 10, 8
- Valine, leucine and isoleucine degradation: 10, 12
- Lipopolysaccharide Biosynthesis / Recycling: 10, 1
- Xenobiotic tolerance: 9, 4
- Nitrogen metabolism: 8, 7
- Anaplerotic Reactions: 8, 9
- Nucleotide Metabolism: 7, 4
- Alanine and Aspartate Metabolism: 7, 11
- Alternate Carbon and Nitrogen source, Amines and Polyamines Metabolism: 7, 6
- Iron uptake and metabolism: 7, 8
- Glutamate metabolism: 7, 6
- Alternate Carbon and Nitrogen source, D Amino acids Metabolism: 6, 2
- Secondary transporters: 6, 6
- Fatty Acid Degradation: 6, 4
- Aromatic Compound degradation: 6, 5
- Metabolite Repair: 6, 1
- Carbohydrates and related molecules: 5, 6
- Methylglyoxal Metabolism: 5, 9
- Heavy Metal Tolerance: 5, 5
- Fatty acid activation: 5, 2
- Xylan Metabolism: 5, 5
- Leucine Fermentation: 5, 3
- Tyrosine metabolism: 4, 6
- Lipid Metabolism: 4, 2
- Glyoxylate Metabolism: 4, 1
- Fructose and mannose metabolism: 4, 4
- Propanoate metabolism: 4, 2
- Glycine, serine and threonine metabolism: 4, 4
- Selenoamino acid metabolism: 4, 3
- Nucleotides: 4, 4
- Redox Metabolism: 4, 5
- Tryptophan metabolism: 4, 5
- Phenylalanine, tyrosine and tryptophan biosynthesis: 4, 2
- Aromatic Compounds Degradation, Gallic acid Metabolism: 4, 3
- Phenylalanine metabolism: 4, 4
- Nucleotides and nucleic acids: 3, 4
- penicillin breakdown: 3, 0
- Other Amino Acid Metabolism: 3, 3
- Purine metabolism: 3, 2
- TCA cycle: 3, 4
- Sulfur metabolism: 3, 4
- Nicotinate and nicotinamide metabolism: 3, 1
- Pyrimidine metabolism: 3, 4
- Folate biosynthesis: 3, 3
- Glyoxylate and dicarboxylate metabolism: 3, 5
- Vitamins and Cofactor Biosynthesis: 3, 1
- Central Metabolism: 3, 4
- Fatty acid synthesis: 3, 2
- NAD Metabolism: 3, 2
- Vitamin B6 metabolism: 3, 2
- Transport of unknown mechanism: 2, 0
- Purine metabolism (De novo): 2, 3
- Arabinogalactan biosynthesis: 2, 1
- Glycerolipid metabolism: 2, 6
- Starch and sucrose metabolism: 2, 4
- ROS Detoxification: 2, 4
- Galactose metabolism: 2, 2
- Alternate Carbon, Ascorbate and Aldarate Metabolism: 2, 0
- Lysine degradation: 2, 2
- Glucan Metabolism: 2, 3
- Glutathione metabolism: 2, 1
- Polyprenyl Metabolism: 2, 1
- Channel-type facilitator: 2, 3
- Biomass and maintenance functions: 2, 1
- Pentose and glucuronate interconversions: 2, 1
- Cell Wall/Membrane/Envelope Metabolism: 2, 2
- Pantothenate and CoA biosynthesis: 1, 1
- Benzoate degradation: 1, 0
- Urea cycle and metabolism of amino groups: 1, 3
- Aromatic Acid Breakdown: 1, 1
- Cofactor and Prosthetic Group Biosynthesis, Thiamine Metabolism: 1, 0
- Energy Production and Conversion: 1, 0
- Amino acid metabolism: Valine, Leucine and Isoleucine biosynthesis: 1, 3
- Vitamins & Cofactor Biosynthesis: 1, 1
- Alternate Carbon, Butanediol Metabolism: 1, 2
- Pyruvate Met: 1, 1
- Coenzymes and prosthetic groups: 1, 1
- Ubiquinone Biosynthesis: 1, 1
- Cofactor and Prosthetic Group Biosynthesis, Pantothenate and CoA Biosynthesis: 1, 1
- ARG transport: 1, 1
- Cell Envelope Biosynthesis, Cellulose Metabolism: 1, 1
- Carbon metabolism: 1, 1
- Sulfite metabolism: 1, 1
- Membrane bioenergetics: 1, 0
- Fatty acid biosynthesis: 1, 0
- Lysine biosynthesis: 1, 1
- Pyrimidine catabolism: 1, 0
- Photosynthesis: 1, 0
- PEP-dependent transporter: 1, 0
- Glycolysis: 1, 1
- One carbon pool by folate: 1, 1
- Photorespiration/Glyoxylate Degredation: 1, 1
- Calvin cycle/Pentose phosphate pathway: 1, 0
- Carbohydrate Metabolism: 1, 1
- Phenylacetyl-CoA pathway: 1, 1
- Inorganic polyphosphates metabolism: 1, 1
- Fatty acid elongation: 1, 2
- L-alpha-aminoadipic acid (L-AAA) biosynthesis: 1, 0
- Laminarine Metabolism: 1, 2
- Inositol phosphate metabolism: 1, 0
- Alanine, aspartate and glutamate metabolism: 1, 0
- Other: 1, 0
- NO3 transport: 1, 2
- Stickland Reaction: 1, 0
- D-Arginine and D-ornithine metabolism: 1, 0
- Porphyrin and chlorophyll metabolism: 1, 1
- Glyoxylate Biosynthesis: 1, 0
- Aromatic Compounds Degradation, Homogentisate pathway: 1, 1
- Amino acid metabolism: Proline and Arginine metabolism: 1, 2
- Translation: 1, 1
- Pyridoxine Metabolism: 1, 1
- Glycogen and sucrose metabolism: 1, 0
- Oxidoreduction of electron transfer metabolites: 1, 0
- Aminosugar metabolism: 1, 0
- Lipopolysaccharide biosynthesis: 1, 0

Biomass reaction Biomass reaction: 0.000223 10-Formyltetrahydrofolate [cytosol] + 0.513689 L-Alanine [cytosol] + 0.000223 S-Adenosyl-L-methionine [cytosol] + 0.295792 L-Arginine [cytosol] + 0.241055 L-Asparagine [cytosol] + 0.241055 L-Aspartate [cytosol] + 54.1248 ATP [cytosol] + 0.005205 Calcium [cytosol] + 0.005205 Chloride [cytosol] + 0.000576 Coenzyme A [cytosol] + 0.0001 Co2+ [cytosol] + 0.133508 CTP [cytosol] + 0.000709 Copper [cytosol] + 0.09158 L-Cysteine [cytosol] + 0.026166 DATP [cytosol] + 0.027017 DCTP [cytosol] + 0.027017 DGTP [cytosol] + 0.026166 DTTP [cytosol] + 0.000223 Flavin adenine dinucleotide oxidized [cytosol] + 0.006715 Fe2+ [cytosol] + 0.007808 Iron (Fe3+) [cytosol] + 0.26316 L-Glutamine [cytosol] + 0.26316 L-Glutamate [cytosol] + 0.612638 Glycine [cytosol] + 0.215096 GTP [cytosol] + 48.6015 H2O [cytosol] + 0.094738 L-Histidine [cytosol] + 0.290529 L-Isoleucine [cytosol] + 0.195193 Potassium [cytosol] + 0.019456 KDO(2)-lipid IV(A) [periplasm] + 0.450531 L-Leucine [cytosol] + 0.343161 L-Lysine [cytosol] + 0.153686 L-Methionine [cytosol] + 0.008675 Magnesium [cytosol] + 0.000223 5,10-Methylenetetrahydrofolate [cytosol] + 0.000691 Manganese [cytosol] + 0.0001 Menaquinol 8 [cytosol] + 0.013894 Two disacharide linked murein units, pentapeptide crosslinked tetrapeptide (A2pm->D-ala) (middle of chain) [periplasm] + 0.001831 Nicotinamide adenine dinucleotide [cytosol] + 0.000447 Nicotinamide adenine dinucleotide phosphate [cytosol] + 0.017868 Phosphatidylethanolamine (dihexadecanoyl, n-C16:0) [cytosol] + 0.045946 Phosphatidylethanolamine (dihexadecanoyl, n-C16:0) [periplasm] + 0.054154 Phosphatidylethanolamine (dihexadec-9enoyl, n-C16:1) [cytosol] + 0.02106 Phosphatidylethanolamine (dihexadec-9enoyl, n-C16:1) [periplasm] + 0.185265 L-Phenylalanine [cytosol] + 0.000223 Protoheme [cytosol] + 0.221055 L-Proline [cytosol] + 0.000223 Pyridoxal 5'-phosphate [cytosol] + 0.000223 Riboflavin C17H20N4O6 [cytosol] + 0.215792 L-Serine [cytosol] + 0.000223 Siroheme [cytosol] + 0.004338 Sulfate [cytosol] + 0.000223 5,6,7,8-Tetrahydrofolate [cytosol] + 0.000223 Thiamine diphosphate [cytosol] + 0.253687 L-Threonine [cytosol] + 0.056843 L-Tryptophan [cytosol] + 0.137896 L-Tyrosine [cytosol] + 0.144104 UTP [cytosol] + 0.423162 L-Valine [cytosol] + 0.000341 Zinc [cytosol] => 53.95 ADP [cytosol] + 53.95 H+ [cytosol] + 53.9457 Phosphate [cytosol] + 0.773903 Diphosphate [cytosol]